AGORA2 Bacillus thuringiensis str Al Hakam, a genome-scale metabolic model of Bacillus thuringiensis str Al Hakam: subsystems with one or two reactions

Polycyclic aromatic hydrocarbon degradation
- 1-Hydroxy-2-naphthoate + 2 proton + Nicotinamide adenine dinucleotide - reduced + O2 → 1,2-Naphthalenediol + Carbon dioxide + Water + Nicotinamide adenine dinucleotide in the cytosol. Salicylate hydroxylase (EC 1.14.13.1), encoded by BALH_RS10790.
- proton + Nicotinamide adenine dinucleotide - reduced + O2 + Salicylic acid, o-Hydroxybenzoic acid → Catechol + Carbon dioxide + Water + Nicotinamide adenine dinucleotide in the cytosol. salicylate,NADH:oxygen oxidoreductase (1-hydroxylating, decarboxylating) (EC 1.14.13.1), encoded by BALH_RS10790.

Benzoate degradation
- 2-Hydroxymuconate ⇌ 4-Oxalocrotonate in the cytosol. 4-oxalocrotonate tautomerase (EC 5.3.2.6), encoded by BALH_RS10310 or BALH_RS26760.

Carbon fixation pathways in prokaryotes
- 3-hydroxypropanoyl-CoA(4-) ⇌ Water + acryloyl-CoA(4-) in the cytosol. 3-Hydroxypropionyl-CoA hydro-lyase, encoded by BALH_RS22420.

Aminobenzoate degradation
- 4-nitrophenyl phosphate(2-) + Water → proton + hydrogenphosphate + 4-Hydroxynitrobenzene, p-Nitrophenol in the cytosol. 4-Nitrophenyl phosphate phosphohydrolase (EC 3.1.3.1, 3.1.3.2, 3.1.3.41), encoded by BALH_RS21545 or BALH_RS14840.
- Benzamide + Water → benzoate + Ammonium in the cytosol. Acylamide aminohydrolase (EC 3.5.1.4), encoded by BALH_RS19950.

Pentose and glucuronate interconversions
- L-arabinitol + Nicotinamide adenine dinucleotide phosphate ⇌ L-arabinose + proton + Nicotinamide adenine dinucleotide phosphate - reduced in the cytosol. L-arabinitol:NADP oxidoreductase (EC 1.1.1.21), encoded by BALH_RS25280 or BALH_RS20280 or BALH_RS01165.
- L-Ribulose 5-phosphate ⇌ L-Xylulose 5-phosphate in the cytosol. L-ribulose-5-phosphate 3-epimerase (EC 5.1.3.22, 5.-.-.-), encoded by 412694.7.3866_38.peg.

Phosphonate and phosphinate metabolism
- (2-Aminoethyl)phosphonate + Pyruvate → L-alanine + Phosphonoacetaldehyde in the cytosol. 2 aminoethylphosphonate pyruvate transaminase (EC 2.6.1.37), encoded by BALH_RS06860.

Glutathione metabolism
- L-cysteinylglycine + Water → L-cysteine + Glycine in the cytosol. Alanyl Aminopeptidase (Cys-Gly) (EC 3.4.11.1, 3.4.11.2, 3.4.11.23, 3.4.13.-, 3.4.13.18), encoded by (BALH_RS00780 or BALH_RS26655 or BALH_RS08080) or BALH_RS24525 or BALH_RS20790 or BALH_RS12470.
- L-cysteinylglycine + L-glutamate → Reduced glutathione + Water in the cytosol. Gamma-glutamyltransferase (EC 2.3.2.2), no gene assigned.

Oxidative phosphorylation
- 4 proton [cytosol] + 0.5 O2 [cytosol] + Ubiquinol-8 [cytosol] → Water [cytosol] + 4 proton [extracellular space] + Ubiquinone-8 [cytosol]. Cytochrome Cbb3 oxidase (Ubiquinol) (EC 1.10.3.10), encoded by 412694.7.3949_8.peg or 412694.7.3950_7.peg or 412694.7.3951_6.peg or 412694.7.3952_5.peg.
- Water + Diphosphate → proton + 2 hydrogenphosphate in the cytosol. Inorganic Diphosphatase (EC 3.6.1.1), encoded by BALH_RS14030.

Nucleotide sugar metabolism
- dTTP + D-Glucose 1-phosphate + proton → dTDP-glucose(2-) + Diphosphate in the cytosol. Glucose-1-Phosphate Thymidylyltransferase (EC 2.7.7.24), encoded by BALH_RS06265.
- dTDP-glucose(2-) → dTDP-4-dehydro-6-deoxy-alpha-D-glucose(2-) + Water in the cytosol. DTDPglucose 4, 6-Dehydratase (EC 4.2.1.46), encoded by BALH_RS02645 or BALH_RS06275.

tRNA Charging
- L-Glutamyl-tRNA(Glu) + proton + Nicotinamide adenine dinucleotide phosphate - reduced → L-Glutamate 1-semialdehyde + Nicotinamide adenine dinucleotide phosphate + tRNA (Glu) in the cytosol. glutamyl-tRNA reductase (EC 1.2.1.70), encoded by BALH_RS22185.
- ATP + L-glutamate + tRNA (Glu) → AMP + L-Glutamyl-tRNA(Glu) + Diphosphate in the cytosol. Glutamyl-tRNA synthetase (EC 6.1.1.17), encoded by BALH_RS00555.

Lipopolysaccharide biosynthesis
- D-Glycero-D-manno-heptose 1,7-bisphosphate + Water → D-Glycero-D-manno-heptose 1-phosphate + hydrogenphosphate in the cytosol. D-glycero-D-manno-heptose 1,7-bisphosphate phosphatase (EC 3.1.3.82, 3.1.3.83), encoded by BALH_RS11075.
- dTDP-4-dehydro-6-deoxy-L-mannose(2-) + proton + Nicotinamide adenine dinucleotide phosphate - reduced ⇌ dTDP-L-rhamnose + Nicotinamide adenine dinucleotide phosphate in the cytosol. dTDP-4-dehydrorhamnose reductase, reversible (EC 1.1.1.133), encoded by BALH_RS06280.

Ascorbate and aldarate metabolism
- L-ascorbate + proton ⇌ L-xylo-Hexulonolactone in the cytosol. L-gulono-1,4-lactone oxidase (EC 1.1.3.8), encoded by BALH_RS03620.
- L-gulono-1,4-lactone + O2 → Hydrogen peroxide + L-xylo-Hexulonolactone in the cytosol. L-gulono-1,4-lactone oxidase (EC 1.1.3.8), encoded by BALH_RS03620.

Miscellaneous
- Carbon dioxide + Water ⇌ proton + Bicarbonate in the cytosol. Carboxylic Acid Dissociation (EC 4.2.1.1), encoded by BALH_RS15585 or BALH_RS23855.

Selenoamino acid metabolism
- Water + selenomethionine ⇌ 2-Oxobutanoate + Methaneselenol + Ammonium in the cytosol. Cystathionine Gamma-Lyase (EC 4.4.1.1), encoded by 412694.7.4393.peg.

Biosynthesis of siderophore group nonribosomal peptides
- Water + Isochorismate → 2,3-Dihydro-2,3-dihydroxybenzoate + Pyruvate in the cytosol. isochorismatase (EC 3.3.2.1), encoded by BALH_RS14655 or BALH_RS01915 or BALH_RS16160 or BALH_RS08170 or BALH_RS14650.
- Isochorismate → Pyruvate + Salicylic acid, o-Hydroxybenzoic acid in the cytosol. Isochorismate pyruvate-lyase (salicylate-forming) (EC 4.1.99.-), encoded by BALH_RS20825.

Squalene and cholesterol synthesis
- Isopentenyl diphosphate ⇌ Dimethylallyl diphosphate in the cytosol. Isopentenyl-Diphosphate D-Isomerase (EC 5.3.3.2), encoded by BALH_RS07745.

Nitrogen metabolism
- Nicotinamide adenine dinucleotide - reduced + 2 Nitric oxide + 2 O2 → proton + Nicotinamide adenine dinucleotide + 2 Nitrate in the cytosol. nitric oxide dioxygenase (EC 1.14.12.17), encoded by 412694.7.1504_87.peg.
- Nicotinamide adenine dinucleotide phosphate - reduced + 2 Nitric oxide + 2 O2 → proton + Nicotinamide adenine dinucleotide phosphate + 2 Nitrate in the cytosol. nitric oxide dioxygenase (EC 1.14.12.17), encoded by 412694.7.1504_87.peg.

Aminophosphonate metabolism
- Water + Phosphonoacetaldehyde → Acetaldehyde + hydrogenphosphate in the cytosol. phosphonoacetaldehyde hydrolase (EC 3.11.1.1), encoded by BALH_RS06855.

Lipoate metabolism
- ATP + Lipoate ⇌ lipoyl-AMP(1-) + Diphosphate in the cytosol. RE1944 (EC 2.3.1.65), encoded by BALH_RS05670.

Plant polysaccharide degradation
- Water + Sucrose → D-Fructose + D-glucose in the cytosol. sucrose hydrolyzing enzyme (EC 3.2.1.26), encoded by BALH_RS19840.

Zeatin biosynthesis
- 2-[(2R,5Z)-2-Carboxy-4-methylthiazol-5(2H)-ylidene]ethyl phosphate ⇌ 4-Methyl-5-[2-(phosphonooxy)ethyl]-1,3-thiazole-2-carboxylate in the cytosol. Thiazole tautomerase (TenI), encoded by 412694.7.781_3.peg.

Others
- Water + Peptide-L-methionine + Oxidized thioredoxin ⇌ Peptide-L-methionine (R)-S-oxide + Reduced thioredoxin in the cytosol. Peptide-methionine thioredoxin-disulfide S-oxidoreductase, encoded by BALH_RS27045.